Vitamin B2 metabolism in Salmonella enterica subsp enterica serovar Pomona str ATCC 10729
Subsystem of AGORA2 Salmonella enterica subsp enterica serovar Pomona str ATCC 10729, a genome-scale metabolic model of Salmonella enterica subsp enterica serovar Pomona str ATCC 10729, version 2.01. It holds 14 reactions and 17 genes.

1. 3,4-Dihydroxy-2-butanone-4-phosphate synthase (DB4PS), EC 4.1.99.12
   D-ribulose 5-phosphate(2-) -> 3,4-dihydroxy-2-butanone 4-phosphate + Formate + H+  (cytosol)
   Genes: 941188.3.3932_6.peg

2. riboflavin synthase (RBFSa), EC 2.5.1.9
   4-(1-D-Ribitylamino)-5-aminouracil + 3,4-dihydroxy-2-butanone 4-phosphate -> 6,7-Dimethyl-8-(1-D-ribityl)lumazine + 2 H2O + phosphate  (cytosol)
   Genes: 941188.3.3214_8.peg

3. riboflavin synthase (RBFSb), EC 2.5.1.9
   2 6,7-Dimethyl-8-(1-D-ribityl)lumazine -> 4-(1-D-Ribitylamino)-5-aminouracil + Riboflavin  (cytosol)
   Genes: 941188.3.2935_10.peg

4. CTP:riboflavin 5-phosphotransferase (RBF5PT)
   CTP + Riboflavin <-> CDP + FMN + H+  (cytosol)
   Genes: WP_000706468.1

5. FMN Adenylyltransferase (FMNAT), EC 2.7.7.2
   ATP + FMN + H+ -> FAD + Diphosphate  (cytosol)
   Genes: 941188.3.2812_19_17.peg

6. Riboflavin Kinase (RBFK), EC 2.7.1.26
   ATP + Riboflavin -> ADP + FMN + H+  (cytosol)
   Genes: 941188.3.2812_19_17.peg

7. diaminohydroxyphosphoribosylaminopryrimidine deaminase (25drapp) (DHPPDA2), EC 3.5.4.26
   2,5-Diamino-6-(ribosylamino)-4-(3H)-pyrimidinone 5-phosphate + H2O + H+ -> 5-Amino-6-(5-phosphoribosylamino)uracil + Ammonium  (cytosol)
   Genes: 941188.3.3213_2_5.peg

8. 5-amino-6-(5-phosphoribosylamino)uracil reductase (APRAUR), EC 1.1.1.193
   5-Amino-6-(5-phosphoribosylamino)uracil + H+ + NADPH -> 5-Amino-6-(5-phosphoribitylamino)uracil + NADP+  (cytosol)
   Genes: 941188.3.3213_2_5.peg

9. pyrimidine phosphatase (PMDPHT), EC 3.1.3.-
   5-Amino-6-(5-phosphoribitylamino)uracil + H2O -> 4-(1-D-Ribitylamino)-5-aminouracil + phosphate  (cytosol)
   Genes: WP_000830107.1

10. Ferroxidase (FERO), EC 1.16.3.1
   4 Fe2+ + 4 H+ + O2 -> 4 Fe3+ + 2 H2O  (cytosol)
   Genes: SEEPO729_RS14565

11. GTP cyclohydrolase II (GTPCII), EC 3.5.4.25
   GTP + 3 H2O -> 2,5-Diamino-6-hydroxy-4-(5-phosphoribosylamino)-pyrimidine + Formate + 2 H+ + Diphosphate  (cytosol)
   Genes: 941188.3."3914.peg or 941188.3.521".peg

12. diaminohydroxyphosphoribosylaminopyrimidine deaminase (DHPPDA), EC 3.5.4.26
   2,5-Diamino-6-hydroxy-4-(5-phosphoribosylamino)-pyrimidine + H2O + H+ -> 5-Amino-6-(5-phosphoribosylamino)uracil + Ammonium  (cytosol)
   Genes: SEEPO729_RS16655 and SEEPO729_RS16655

13. GTP diphosphokinase (GTPDPK), EC 2.7.6.5
   ATP + GTP -> AMP + Guanosine 3-diphosphate 5-triphosphate + H+  (cytosol)
   Genes: SEEPO729_RS04535 or SEEPO729_RS00480

14. 5-Nucleotidase (dTMP) (NTD5_a), EC 3.1.3.35, 3.1.3.5, 3.1.3.89
   H2O + NMN -> phosphate + N-Ribosylnicotinamide  (cytosol)
   Genes: (SEEPO729_RS21470 or SEEPO729_RS18780 or SEEPO729_RS16255) or SEEPO729_RS20835